One subsystem of metaCyc (sthiele/pyasp), a genome-scale metabolic model of an organism or community that the file does not name: 3 reactions.
The model file names no subsystems; reactions are grouped by the subsystem or pathway that their identifiers have in BiGG, VMH, KEGG or MetaCyc, so a group may be only a fragment of its pathway.

- H+: H + all-trans-geranyl-geranyl diphosphate: C20H33O7P2 + NADPH: C21H26N7O17P3 ⇌ dihydrogeranylgeranyl-PP: C20H35O7P2 + NADP+: C21H25N7O17P3 in the CCO-CYTOSOL. dihydrogeranylgeranyl-diphosphate:NADP+ oxidoreductase, no gene assigned.
- H+: H + dihydrogeranylgeranyl-PP: C20H35O7P2 + NADPH: C21H26N7O17P3 ⇌ tetrahydrogeranylgeranyl-PP: C20H37O7P2 + NADP+: C21H25N7O17P3 in the CCO-CYTOSOL. tetrahydrogeranylgeranyl-diphosphate:NADP+ oxidoreductase, no gene assigned.
- H+: H + tetrahydrogeranylgeranyl-PP: C20H37O7P2 + NADPH: C21H26N7O17P3 ⇌ phytyl diphosphate: C20H39O7P2 + NADP+: C21H25N7O17P3 in the CCO-CYTOSOL. phytyl-diphosphate:NADP+ oxidoreductase, no gene assigned.

Subsystem: phytyl diphosphate biosynthesis